Arginine and proline metabolism in Levilactobacillus brevis
Subsystem of Lactobacillus brevis (jmcamza/biotech-strains-gems), a genome-scale metabolic model of Levilactobacillus brevis. It holds 10 reactions and 7 genes.
The model file names no subsystems; reactions are grouped by the subsystem or pathway that their identifiers have in BiGG, VMH, KEGG or MetaCyc, so a group may be only a fragment of its pathway.

reaction | equation | compartment | EC | gene rule | PMID
CBPS: Carbamoyl-phosphate synthase (glutamine-hydrolysing) | 2 ATP + L-Glutamine + H2O + Bicarbonate -> 2 ADP + Carbamoyl phosphate + L-Glutamate + 2 H+ + Phosphate | cytosol | 6.3.5.5 | DQN51_RS05930 [WP_021742568_1] and WP_065201385.1 | -
OCBT: Ornithine carbamoyltransferase | Carbamoyl phosphate + Ornithine <-> L-Citrulline + H+ + Phosphate | cytosol | 2.1.3.3 | argF [WP_011668703_1] or ptcA [WP_035464772_1] | -
ORNTA: Ornithine transaminase | 2-Oxoglutarate + Ornithine -> L-Glutamate + L-Glutamate 5-semialdehyde | cytosol | 2.6.1.13 | - | -
G5SADs: L-glutamate 5-semialdehyde dehydratase (spontaneous) | L-Glutamate 5-semialdehyde -> 1-Pyrroline-5-carboxylate + H+ + H2O | cytosol | - | none (spontaneous) | -
P5CR: Pyrroline-5-carboxylate reductase | 1-Pyrroline-5-carboxylate + 2 H+ + NADPH -> NADP+ + L-Proline | cytosol | 1.5.1.2 | WP_011667313.1 | -
P5CRx: Pyrroline-5-carboxylate reductase(nadh) | 1-Pyrroline-5-carboxylate + 2 H+ + NADH -> NAD+ + L-Proline | cytosol | 1.5.99.8 | WP_011667313.1 | -
PTRCTA: Putrescine Transaminase | 2-Oxoglutarate + Putrescine -> 4-Aminobutanal + L-Glutamate | cytosol | 2.6.1.82 | - | -
ABUTD: Aminobutyraldehyde dehydrogenase | 4-Aminobutanal + H2O + NAD+ -> 4-Aminobutanoate + 2 H+ + NADH | cytosol | 1.2.1.3 | WP_065201065.1 | -
SSALx: Succinate-semialdehyde dehydrogenase (NAD) | H2O + NAD+ + Succinic semialdehyde -> 2 H+ + NADH + Succinate | cytosol | 1.2.1.24 | WP_065201135.1 | -
SSALy: Succinate-semialdehyde dehydrogenase (NADP) | H2O + NADP+ + Succinic semialdehyde -> 2 H+ + NADPH + Succinate | cytosol | 1.2.1.79 | WP_065201135.1 | -